Purine synthesis in Bacteroides sp 14 A
Subsystem of AGORA2 Bacteroides sp 14 A, a genome-scale metabolic model of Bacteroides sp 14 A, version 2.01. It holds 12 reactions and 12 genes.

reaction | equation | compartment | EC | gene rule | PMID
ADSL1r: adenylsuccinate lyase | N6-(1,2-Dicarboxyethyl)-AMP <=> AMP + Fumarate | cytosol | 4.3.2.2 | K429_RS0101830 | -
ADSL2r: adenylosuccinate lyase | (S)-2-[5-Amino-1-(5-phospho-D-ribosyl)imidazole-4-carboxamido]succinate <=> 5-Amino-1-(5-Phospho-D-ribosyl)imidazole-4-carboxamide + Fumarate | cytosol | 4.3.2.2 | K429_RS0101830 | -
AICART: Phosphoribosylaminoimidazolecarboxamide Formyltransferase | 10-Formyltetrahydrofolate + 5-Amino-1-(5-Phospho-D-ribosyl)imidazole-4-carboxamide <=> 5-Formamido-1-(5-phospho-D-ribosyl)imidazole-4-carboxamide + 5,6,7,8-Tetrahydrofolate | cytosol | 2.1.2.3 | (K429_RS0116785 or K429_RS0114240) and (K429_RS0116785 or K429_RS0114240) | -
IMPC: IMP Cyclohydrolase | H2O + IMP <=> 5-Formamido-1-(5-phospho-D-ribosyl)imidazole-4-carboxamide | cytosol | 2.1.2.3, 3.5.4.10 | (K429_RS0114240 or K429_RS0116785) and (K429_RS0114240 or K429_RS0116785) | -
GLUPRT: Glutamine Phosphoribosyldiphosphate Amidotransferase | L-glutamine + H2O + 5-Phospho-alpha-D-ribose 1-diphosphate => L-glutamate + Diphosphate + 5-Phospho-beta-D-ribosylamine | cytosol | 2.4.2.14 | K429_RS0119205 or K429_RS0126825 | -
PRAGS: phosphoribosylglycinamide synthetase | ATP + Glycine + 5-Phospho-beta-D-ribosylamine => ADP + N1-(5-Phospho-D-ribosyl)glycinamide + H+ + phosphate | cytosol | 6.3.4.13 | K429_RS0111300 | -
GARFTi: phosphoribosylglycinamide formyltransferase, irreversible | 10-Formyltetrahydrofolate + N1-(5-Phospho-D-ribosyl)glycinamide => N2-Formyl-N1-(5-phospho-D-ribosyl)glycinamide + H+ + 5,6,7,8-Tetrahydrofolate | cytosol | 2.1.2.2 | K429_RS0108940 | -
PRFGS: Phosphoribosylformylglycinamidine Synthase | ATP + N2-Formyl-N1-(5-phospho-D-ribosyl)glycinamide + L-glutamine + H2O => ADP + 2-(Formamido)-N1-(5-phospho-D-ribosyl)acetamidine + L-glutamate + H+ + phosphate | cytosol | 6.3.5.3 | K429_RS0105200 and K429_RS0105200 and unknown gene | -
PRAIS: phosphoribosylaminoimidazole synthase | ATP + 2-(Formamido)-N1-(5-phospho-D-ribosyl)acetamidine => ADP + 5-amino-1-(5-phospho-D-ribosyl)imidazole + 2 H+ + phosphate | cytosol | 6.3.3.1 | K429_RS0117740 | -
AIRC4: Phosphoribosylaminoimidazole carboxylase | 5-amino-1-(5-phospho-D-ribosyl)imidazole + ATP + Bicarbonate => 5-amino-1-(5-phospho-D-ribosyl)imidazole-4-carboxylate + ADP + H+ + phosphate | cytosol | 4.1.1.21 | K429_RS0112725 and unknown gene | -
PRASCSi: phosphoribosylaminoimidazolesuccinocarboxamide synthase | 5-amino-1-(5-phospho-D-ribosyl)imidazole-4-carboxylate + L-aspartate + ATP => (S)-2-[5-Amino-1-(5-phospho-D-ribosyl)imidazole-4-carboxamido]succinate + ADP + H+ + phosphate | cytosol | 6.3.2.6 | K429_RS0117790 | -
GART: GAR transformylase-T | ATP + Formate + N1-(5-Phospho-D-ribosyl)glycinamide => ADP + N2-Formyl-N1-(5-phospho-D-ribosyl)glycinamide + H+ + phosphate | cytosol | 2.1.2.- | K429_RS0125270 | -

Genes: K429_RS0101830, K429_RS0116785, K429_RS0114240, K429_RS0112725, K429_RS0108940, K429_RS0125270, K429_RS0119205, K429_RS0126825, K429_RS0111300, K429_RS0117740, K429_RS0117790, K429_RS0105200